One subsystem of Andres (Talon-Jost/SynCom), a genome-scale metabolic model of an organism or community that the file does not name: 5 reactions and 3 genes.

1. Ethanol:NADP+ oxidoreductase, EC 1.1.1.2
   NADP + Ethanol <=> H+ + NADPH + Acetaldehyde  (cytosol)
   Genes: gnl_DSMZ_unitig_0_quiver_consensus_1986969_1985962

2. Glycerol:NADP+ oxidoreductase, EC 1.1.1.2
   NADP + Glycerol <=> H+ + NADPH + D-Glyceraldehyde  (cytosol)
   Genes: gnl_DSMZ_unitig_0_quiver_consensus_1986969_1985962 or gnl_DSMZ_unitig_0_quiver_consensus_3168040_3167264

3. D-Xylonate hydro-lyase, EC 4.2.1.82
   D-Xylonate => H2O + 2-Dehydro-3-deoxy-D-xylonate  (cytosol)
   Genes: gnl_DSMZ_unitig_0_quiver_consensus_6640041_6641873

4. indole-3-ethanol:NADP+ oxidoreductase, EC 1.1.1.2
   NADP + Tryptophol <=> H+ + NADPH + Indoleacetaldehyde  (cytosol)
   Genes: gnl_DSMZ_unitig_0_quiver_consensus_1986969_1985962

5. 6-Hydroxyhexanoate:NADP+ oxidoreductase, EC 1.1.1.2
   NADP + 6-Hydroxyhexanoate <=> H+ + NADPH + 6-Oxohexanoate  (cytosol)
   Genes: gnl_DSMZ_unitig_0_quiver_consensus_1986969_1985962

Subsystem: ethylene glycol biosynthesis (engineered)